Biosynthesis of secondary metabolites - Paenibacillus woosongensis (part 1 of 3)
KEGG pathway pwn01110
Organism: Paenibacillus woosongensis (Prokaryotes > Bacteria > Bacilli > Paenibacillus)
Derived from the reference map by orthology, which does not show that the pathway is active here.
Class: Pathway map

[Valine/isoleucine biosynthesis, pyruvate => valine / 2-oxobutanoate => isoleucine (module M00019, complete in this genome)]
1) Pyruvate <=> (S)-2-Acetolactate. (S)-2-Acetolactate + CO2 <=> 2 Pyruvate (R00226, EC 2.2.1.6). Catalysed by acetolactate synthase I/II/III large subunit: ilvB (QNH46_07630); acetolactate synthase I/III small subunit: ilvN (QNH46_07635).
2) (S)-2-Acetolactate <=> 3-Hydroxy-3-methyl-2-oxobutanoic acid (R05071, EC 1.1.1.86). Catalysed by ketol-acid reductoisomerase: ilvC (QNH46_07640).
3) 3-Hydroxy-3-methyl-2-oxobutanoic acid <=> (R)-2,3-Dihydroxy-3-methylbutanoate. (R)-2,3-Dihydroxy-3-methylbutanoate + NADP+ <=> 3-Hydroxy-3-methyl-2-oxobutanoic acid + NADPH + H+ (R04440, EC 1.1.1.86). Catalysed by ketol-acid reductoisomerase: ilvC.
Alternative to steps 2-3: (S)-2-Acetolactate => (R)-2,3-Dihydroxy-3-methylbutanoate. (R)-2,3-Dihydroxy-3-methylbutanoate + NADP+ <=> (S)-2-Acetolactate + NADPH + H+ (R04439, EC 1.1.1.86). Catalysed by ketol-acid reductoisomerase: ilvC.
4) (R)-2,3-Dihydroxy-3-methylbutanoate <=> 3-Methyl-2-oxobutanoic acid. (R)-2,3-Dihydroxy-3-methylbutanoate <=> 3-Methyl-2-oxobutanoic acid + H2O (R04441, EC 4.2.1.9). Catalysed by dihydroxy-acid dehydratase: ilvD (QNH46_17975).
5) 3-Methyl-2-oxobutanoic acid <=> L-Valine. L-Valine + 2-Oxoglutarate <=> 3-Methyl-2-oxobutanoic acid + L-Glutamate (R01214, EC 2.6.1.42). Catalysed by branched-chain amino acid aminotransferase: ilvE (QNH46_08365), QNH46_14010, ilvE (QNH46_18365).
6) New starting compound: 2-Oxobutanoate <=> (S)-2-Aceto-2-hydroxybutanoate. Pyruvate + 2-Oxobutanoate <=> (S)-2-Aceto-2-hydroxybutanoate + CO2 (R08648, EC 2.2.1.6). Catalysed by acetolactate synthase I/II/III large subunit: ilvB; acetolactate synthase I/III small subunit: ilvN.
7) (S)-2-Aceto-2-hydroxybutanoate <=> (R)-3-Hydroxy-3-methyl-2-oxopentanoate (R05069, EC 1.1.1.86). Catalysed by ketol-acid reductoisomerase: ilvC.
8) (R)-3-Hydroxy-3-methyl-2-oxopentanoate <=> (R)-2,3-Dihydroxy-3-methylpentanoate. (R)-2,3-Dihydroxy-3-methylpentanoate + NADP+ <=> (R)-3-Hydroxy-3-methyl-2-oxopentanoate + NADPH + H+ (R05068, EC 1.1.1.86). Catalysed by ketol-acid reductoisomerase: ilvC.
9) (R)-2,3-Dihydroxy-3-methylpentanoate <=> (S)-3-Methyl-2-oxopentanoic acid. (R)-2,3-Dihydroxy-3-methylpentanoate <=> (S)-3-Methyl-2-oxopentanoic acid + H2O (R05070, EC 4.2.1.9). Catalysed by dihydroxy-acid dehydratase: ilvD.
10) (S)-3-Methyl-2-oxopentanoic acid <=> L-Isoleucine. L-Isoleucine + 2-Oxoglutarate <=> (S)-3-Methyl-2-oxopentanoic acid + L-Glutamate (R02199, EC 2.6.1.42). Catalysed by branched-chain amino acid aminotransferase: ilvE, QNH46_14010.

[Histidine biosynthesis, PRPP => histidine (module M00026, complete in this genome)]
1) 5-Phospho-alpha-D-ribose 1-diphosphate <=> 1-(5-Phospho-D-ribosyl)-ATP. 1-(5-Phospho-D-ribosyl)-ATP + Diphosphate <=> ATP + 5-Phospho-alpha-D-ribose 1-diphosphate (R01071, EC 2.4.2.17). Catalysed by ATP phosphoribosyltransferase: hisG (QNH46_00765); ATP phosphoribosyltransferase regulatory subunit: QNH46_00760.
2) 1-(5-Phospho-D-ribosyl)-ATP <=> Phosphoribosyl-AMP. 1-(5-Phospho-D-ribosyl)-ATP + H2O <=> Phosphoribosyl-AMP + Diphosphate (R04035, EC 3.6.1.31). Catalysed by phosphoribosyl-AMP cyclohydrolase / phosphoribosyl-ATP pyrophosphohydrolase: hisIE (QNH46_00795).
3) Phosphoribosyl-AMP <=> 5-(5-Phospho-D-ribosylaminoformimino)-1-(5-phosphoribosyl)-imidazole-4-carboxamide. Phosphoribosyl-AMP + H2O <=> 5-(5-Phospho-D-ribosylaminoformimino)-1-(5-phosphoribosyl)-imidazole-4-carboxamide (R04037, EC 3.5.4.19). Catalysed by phosphoribosyl-AMP cyclohydrolase / phosphoribosyl-ATP pyrophosphohydrolase: hisIE.
4) 5-(5-Phospho-D-ribosylaminoformimino)-1-(5-phosphoribosyl)-imidazole-4-carboxamide <=> N-(5'-Phospho-D-1'-ribulosylformimino)-5-amino-1-(5''-phospho-D-ribosyl)-4-imidazolecarboxamide (R04640, EC 5.3.1.16). Catalysed by phosphoribosylformimino-5-aminoimidazole carboxamide ribotide isomerase: hisA (QNH46_00785).
5) N-(5'-Phospho-D-1'-ribulosylformimino)-5-amino-1-(5''-phospho-D-ribosyl)-4-imidazolecarboxamide <=> D-erythro-1-(Imidazol-4-yl)glycerol 3-phosphate. N-(5'-Phospho-D-1'-ribulosylformimino)-5-amino-1-(5''-phospho-D-ribosyl)-4-imidazolecarboxamide + L-Glutamine <=> D-erythro-1-(Imidazol-4-yl)glycerol 3-phosphate + 1-(5'-Phosphoribosyl)-5-amino-4-imidazolecarboxamide + L-Glutamate (R04558, EC 4.3.2.10). Catalysed by imidazole glycerol-phosphate synthase subunit HisF: hisF (QNH46_00790); imidazole glycerol-phosphate synthase subunit HisH: hisH (QNH46_00780).
6) D-erythro-1-(Imidazol-4-yl)glycerol 3-phosphate <=> 3-(Imidazol-4-yl)-2-oxopropyl phosphate. D-erythro-1-(Imidazol-4-yl)glycerol 3-phosphate <=> 3-(Imidazol-4-yl)-2-oxopropyl phosphate + H2O (R03457, EC 4.2.1.19). Catalysed by imidazoleglycerol-phosphate dehydratase: hisB (QNH46_00775).
7) 3-(Imidazol-4-yl)-2-oxopropyl phosphate <=> L-Histidinol phosphate. L-Histidinol phosphate + 2-Oxoglutarate <=> 3-(Imidazol-4-yl)-2-oxopropyl phosphate + L-Glutamate (R03243, EC 2.6.1.9). Catalysed by histidinol-phosphate aminotransferase: hisC (QNH46_05915), hisC (QNH46_14455).
8) L-Histidinol phosphate <=> L-Histidinol. L-Histidinol phosphate + H2O <=> L-Histidinol + Orthophosphate (R03013, EC 3.1.3.15). Catalysed by histidinol-phosphatase (PHP family): hisJ (QNH46_00800), QNH46_06680.
9) L-Histidinol <=> L-Histidinal. L-Histidinol + NAD+ <=> L-Histidinal + NADH + H+ (R03012, EC 1.1.1.23). Catalysed by histidinol dehydrogenase: hisD (QNH46_00770).
10) L-Histidinal <=> L-Histidine. L-Histidinal + H2O + NAD+ <=> L-Histidine + NADH + H+ (R01163, EC 1.1.1.23). Catalysed by histidinol dehydrogenase: hisD.

[Riboflavin biosynthesis, plants and bacteria, GTP => riboflavin/FMN/FAD (module M00125, complete in this genome)]
1) GTP <=> 2,5-Diamino-6-(5-phospho-D-ribosylamino)pyrimidin-4(3H)-one. GTP + 4 H2O <=> Formate + 2,5-Diamino-6-(5-phospho-D-ribosylamino)pyrimidin-4(3H)-one + 2 Orthophosphate (R00425, EC 3.5.4.25). Catalysed by GTP cyclohydrolase II: QNH46_02660; 3,4-dihydroxy 2-butanone 4-phosphate synthase / GTP cyclohydrolase II: QNH46_14765.
2) 2,5-Diamino-6-(5-phospho-D-ribosylamino)pyrimidin-4(3H)-one <=> 5-Amino-6-(5'-phosphoribosylamino)uracil. 2,5-Diamino-6-(5-phospho-D-ribosylamino)pyrimidin-4(3H)-one + H2O <=> 5-Amino-6-(5'-phosphoribosylamino)uracil + Ammonia (R03459, EC 3.5.4.26). Catalysed by diaminohydroxyphosphoribosylaminopyrimidine deaminase / 5-amino-6-(5-phosphoribosylamino)uracil reductase: ribD (QNH46_14775).
3) 5-Amino-6-(5'-phosphoribosylamino)uracil <=> 5-Amino-6-(5'-phospho-D-ribitylamino)uracil. 5-Amino-6-(5'-phospho-D-ribitylamino)uracil + NADP+ <=> 5-Amino-6-(5'-phosphoribosylamino)uracil + NADPH + H+ (R03458, EC 1.1.1.193). Catalysed by diaminohydroxyphosphoribosylaminopyrimidine deaminase / 5-amino-6-(5-phosphoribosylamino)uracil reductase: ribD.
4) 5-Amino-6-(5'-phospho-D-ribitylamino)uracil <=> 5-Amino-6-(1-D-ribitylamino)uracil. 5-Amino-6-(5'-phospho-D-ribitylamino)uracil + H2O <=> 5-Amino-6-(1-D-ribitylamino)uracil + Orthophosphate (R07280, EC 3.1.3.104). Catalysed by 5-amino-6-(5-phospho-D-ribitylamino)uracil phosphatase: QNH46_07030, QNH46_19875.
5) New starting compound: D-Ribulose 5-phosphate <=> L-3,4-Dihydroxybutan-2-one 4-phosphate. D-Ribulose 5-phosphate <=> L-3,4-Dihydroxybutan-2-one 4-phosphate + Formate (R07281, EC 4.1.99.12). Catalysed by 3,4-dihydroxy 2-butanone 4-phosphate synthase / GTP cyclohydrolase II: QNH46_14765.
6) 5-Amino-6-(1-D-ribitylamino)uracil + L-3,4-Dihydroxybutan-2-one 4-phosphate <=> 6,7-Dimethyl-8-(D-ribityl)lumazine. 5-Amino-6-(1-D-ribitylamino)uracil + L-3,4-Dihydroxybutan-2-one 4-phosphate <=> 6,7-Dimethyl-8-(D-ribityl)lumazine + 2 H2O + Orthophosphate (R04457, EC 2.5.1.78). Catalysed by 6,7-dimethyl-8-ribityllumazine synthase: ribE (QNH46_14760).
7) 6,7-Dimethyl-8-(D-ribityl)lumazine <=> Riboflavin. 2 6,7-Dimethyl-8-(D-ribityl)lumazine <=> Riboflavin + 5-Amino-6-(1-D-ribitylamino)uracil (R00066, EC 2.5.1.9). Catalysed by riboflavin synthase: QNH46_14770.
8) Riboflavin <=> FMN. ATP + Riboflavin <=> ADP + FMN (R00549, EC 2.7.1.26). Catalysed by riboflavin kinase / FMN adenylyltransferase: QNH46_11065.
9) FMN <=> FAD. ATP + FMN <=> Diphosphate + FAD (R00161, EC 2.7.7.2). Catalysed by riboflavin kinase / FMN adenylyltransferase: QNH46_11065.

[C5 isoprenoid biosynthesis, non-mevalonate pathway (module M00096, complete in this genome)]
1) D-Glyceraldehyde 3-phosphate + Pyruvate <=> 1-Deoxy-D-xylulose 5-phosphate. Pyruvate + D-Glyceraldehyde 3-phosphate <=> 1-Deoxy-D-xylulose 5-phosphate + CO2 (R05636, EC 2.2.1.7). Catalysed by 1-deoxy-D-xylulose-5-phosphate synthase: dxs (QNH46_14955).
2) 1-Deoxy-D-xylulose 5-phosphate <=> 2-C-Methyl-D-erythritol 4-phosphate. 2-C-Methyl-D-erythritol 4-phosphate + NADP+ <=> 1-Deoxy-D-xylulose 5-phosphate + NADPH + H+ (R05688, EC 1.1.1.267). Catalysed by 1-deoxy-D-xylulose-5-phosphate reductoisomerase: QNH46_11005.
3) 2-C-Methyl-D-erythritol 4-phosphate <=> 4-(Cytidine 5'-diphospho)-2-C-methyl-D-erythritol. 2-C-Methyl-D-erythritol 4-phosphate + CTP <=> 4-(Cytidine 5'-diphospho)-2-C-methyl-D-erythritol + Diphosphate (R05633, EC 2.7.7.60). Catalysed by 2-C-methyl-D-erythritol 4-phosphate cytidylyltransferase: ispD (QNH46_21675).
4) 4-(Cytidine 5'-diphospho)-2-C-methyl-D-erythritol <=> 2-Phospho-4-(cytidine 5'-diphospho)-2-C-methyl-D-erythritol. 4-(Cytidine 5'-diphospho)-2-C-methyl-D-erythritol + ATP <=> 2-Phospho-4-(cytidine 5'-diphospho)-2-C-methyl-D-erythritol + ADP (R05634, EC 2.7.1.148). Catalysed by 4-diphosphocytidyl-2-C-methyl-D-erythritol kinase: ispE (QNH46_00170).
5) 2-Phospho-4-(cytidine 5'-diphospho)-2-C-methyl-D-erythritol <=> 2-C-Methyl-D-erythritol 2,4-cyclodiphosphate. 2-Phospho-4-(cytidine 5'-diphospho)-2-C-methyl-D-erythritol <=> 2-C-Methyl-D-erythritol 2,4-cyclodiphosphate + CMP (R05637, EC 4.6.1.12). Catalysed by 2-C-methyl-D-erythritol 2,4-cyclodiphosphate synthase: ispF (QNH46_21670).
6) 2-C-Methyl-D-erythritol 2,4-cyclodiphosphate <=> 1-Hydroxy-2-methyl-2-butenyl 4-diphosphate. 2-C-Methyl-D-erythritol 2,4-cyclodiphosphate + 2 Reduced ferredoxin <=> 1-Hydroxy-2-methyl-2-butenyl 4-diphosphate + H2O + 2 Oxidized ferredoxin (R08689, EC 1.17.7.1). Catalysed by (E)-4-hydroxy-3-methylbut-2-enyl-diphosphate synthase: ispG (QNH46_18595). Alternatively: 1-Hydroxy-2-methyl-2-butenyl 4-diphosphate + H2O + Oxidized flavodoxin <=> 2-C-Methyl-D-erythritol 2,4-cyclodiphosphate + Reduced flavodoxin (R10859, EC 1.17.7.3). Catalysed by (E)-4-hydroxy-3-methylbut-2-enyl-diphosphate synthase: ispG.
7) 1-Hydroxy-2-methyl-2-butenyl 4-diphosphate <=> Isopentenyl diphosphate. 1-Hydroxy-2-methyl-2-butenyl 4-diphosphate + 2 Reduced ferredoxin + 2 H+ <=> Isopentenyl diphosphate + 2 Oxidized ferredoxin + H2O (R05884, EC 1.17.7.4). Catalysed by 4-hydroxy-3-methylbut-2-en-1-yl diphosphate reductase: QNH46_08160.
8) Isopentenyl diphosphate <=> Dimethylallyl diphosphate (R01123, EC 5.3.3.2). Catalysed by isopentenyl-diphosphate Delta-isomerase: fni (QNH46_22545).

[Lysine biosynthesis, DAP aminotransferase pathway, aspartate => lysine (module M00527, complete in this genome)]
1) L-Aspartate <=> 4-Phospho-L-aspartate. ATP + L-Aspartate <=> ADP + 4-Phospho-L-aspartate (R00480, EC 2.7.2.4). Catalysed by aspartate kinase: dapG (QNH46_11105), QNH46_15060.
2) 4-Phospho-L-aspartate <=> L-Aspartate 4-semialdehyde. L-Aspartate 4-semialdehyde + Orthophosphate + NADP+ <=> 4-Phospho-L-aspartate + NADPH + H+ (R02291, EC 1.2.1.11). Catalysed by aspartate-semialdehyde dehydrogenase: asd (QNH46_09825).
3) L-Aspartate 4-semialdehyde <=> (2S,4S)-4-Hydroxy-2,3,4,5-tetrahydrodipicolinate. L-Aspartate 4-semialdehyde + Pyruvate <=> (2S,4S)-4-Hydroxy-2,3,4,5-tetrahydrodipicolinate + H2O (R10147, EC 4.3.3.7). Catalysed by 4-hydroxy-tetrahydrodipicolinate synthase: dapA (QNH46_11110), QNH46_11555.
4) (2S,4S)-4-Hydroxy-2,3,4,5-tetrahydrodipicolinate <=> 2,3,4,5-Tetrahydrodipicolinate. 2,3,4,5-Tetrahydrodipicolinate + NAD+ + H2O <=> (2S,4S)-4-Hydroxy-2,3,4,5-tetrahydrodipicolinate + NADH + H+ (R04198, EC 1.17.1.8). Catalysed by 4-hydroxy-tetrahydrodipicolinate reductase: dapB (QNH46_14370). Alternatively: 2,3,4,5-Tetrahydrodipicolinate + NADP+ + H2O <=> (2S,4S)-4-Hydroxy-2,3,4,5-tetrahydrodipicolinate + NADPH + H+ (R04199, EC 1.17.1.8). Catalysed by 4-hydroxy-tetrahydrodipicolinate reductase: dapB.
5) 2,3,4,5-Tetrahydrodipicolinate <=> LL-2,6-Diaminoheptanedioate. LL-2,6-Diaminoheptanedioate + 2-Oxoglutarate <=> 2,3,4,5-Tetrahydrodipicolinate + L-Glutamate + H2O (R07613, EC 2.6.1.83). Catalysed by LL-diaminopimelate aminotransferase: QNH46_05380, QNH46_16020.
6) LL-2,6-Diaminoheptanedioate <=> meso-2,6-Diaminoheptanedioate (R02735, EC 5.1.1.7). Catalysed by diaminopimelate epimerase: dapF (QNH46_15495).
7) meso-2,6-Diaminoheptanedioate <=> L-Lysine. meso-2,6-Diaminoheptanedioate <=> L-Lysine + CO2 (R00451, EC 4.1.1.20). Catalysed by diaminopimelate decarboxylase: lysA (QNH46_14795).

[Siroheme biosynthesis, glutamyl-tRNA => siroheme (module M00846, complete in this genome)]
1) L-Glutamyl-tRNA(Glu) <=> (S)-4-Amino-5-oxopentanoate. L-Glutamyl-tRNA(Glu) + NADPH + H+ <=> (S)-4-Amino-5-oxopentanoate + tRNA(Glu) + NADP+ (R04109, EC 1.2.1.70). Catalysed by glutamyl-tRNA reductase: hemA (QNH46_18565).
2) (S)-4-Amino-5-oxopentanoate <=> 5-Aminolevulinate. 5-Aminolevulinate <=> (S)-4-Amino-5-oxopentanoate (R02272, EC 5.4.3.8). Catalysed by glutamate-1-semialdehyde 2,1-aminomutase: QNH46_04150, hemL (QNH46_18540).
3) 5-Aminolevulinate <=> Porphobilinogen. 2 5-Aminolevulinate <=> Porphobilinogen + 2 H2O (R00036, EC 4.2.1.24). Catalysed by porphobilinogen synthase: hemB (QNH46_18545).
4) Porphobilinogen <=> Hydroxymethylbilane. 4 Porphobilinogen + H2O <=> Hydroxymethylbilane + 4 Ammonia (R00084, EC 2.5.1.61). Catalysed by hydroxymethylbilane synthase: hemC (QNH46_18555).
5) Hydroxymethylbilane <=> Uroporphyrinogen III. Hydroxymethylbilane <=> Uroporphyrinogen III + H2O (R03165, EC 4.2.1.75). Catalysed by uroporphyrinogen-III synthase: QNH46_22680; uroporphyrinogen III methyltransferase / synthase: cobA (QNH46_18550).
6) Uroporphyrinogen III <=> Precorrin 2. 2 S-Adenosyl-L-methionine + Uroporphyrinogen III <=> 2 S-Adenosyl-L-homocysteine + Precorrin 2 (R03194, EC 2.1.1.107). Catalysed by uroporphyrinogen III methyltransferase / synthase: cobA.
7) Precorrin 2 <=> Sirohydrochlorin. Precorrin 2 + NAD+ <=> Sirohydrochlorin + NADH + H+ (R03947, EC 1.3.1.76). Catalysed by precorrin-2 dehydrogenase: QNH46_18560.
8) Sirohydrochlorin <=> Siroheme. Siroheme + 2 H+ <=> Fe2+ + Sirohydrochlorin (R02864, EC 4.99.1.4). Catalysed by sirohydrochlorin ferrochelatase: QNH46_04740.

[Shikimate pathway, phosphoenolpyruvate + erythrose-4P => chorismate (module M00022, complete in this genome)]
1) Phosphoenolpyruvate + D-Erythrose 4-phosphate <=> 2-Dehydro-3-deoxy-D-arabino-heptonate 7-phosphate. Phosphoenolpyruvate + D-Erythrose 4-phosphate + H2O <=> 2-Dehydro-3-deoxy-D-arabino-heptonate 7-phosphate + Orthophosphate (R01826, EC 2.5.1.54). Catalysed by 3-deoxy-7-phosphoheptulonate synthase: aroF (QNH46_08195); 3-deoxy-7-phosphoheptulonate synthase / chorismate mutase: QNH46_04075.
2) 2-Dehydro-3-deoxy-D-arabino-heptonate 7-phosphate <=> 3-Dehydroquinate. 2-Dehydro-3-deoxy-D-arabino-heptonate 7-phosphate <=> 3-Dehydroquinate + Orthophosphate (R03083, EC 4.2.3.4). Catalysed by 3-dehydroquinate synthase: aroB (QNH46_14495).
3) 3-Dehydroquinate <=> 3-Dehydroshikimate. 3-Dehydroquinate <=> 3-Dehydroshikimate + H2O (R03084, EC 4.2.1.10). Catalysed by 3-dehydroquinate dehydratase II: aroQ (QNH46_15075).
4) 3-Dehydroshikimate <=> Shikimate. Shikimate + NADP+ <=> 3-Dehydroshikimate + NADPH + H+ (R02413, EC 1.1.1.25). Catalysed by shikimate dehydrogenase: aroE (QNH46_16900).
5) Shikimate <=> Shikimate 3-phosphate. ATP + Shikimate <=> ADP + Shikimate 3-phosphate (R02412, EC 2.7.1.71). Catalysed by shikimate kinase: QNH46_15695.
6) Shikimate 3-phosphate <=> 5-O-(1-Carboxyvinyl)-3-phosphoshikimate. Phosphoenolpyruvate + Shikimate 3-phosphate <=> Orthophosphate + 5-O-(1-Carboxyvinyl)-3-phosphoshikimate (R03460, EC 2.5.1.19). Catalysed by 3-phosphoshikimate 1-carboxyvinyltransferase: aroA (QNH46_15690).
7) 5-O-(1-Carboxyvinyl)-3-phosphoshikimate <=> Chorismate. 5-O-(1-Carboxyvinyl)-3-phosphoshikimate <=> Chorismate + Orthophosphate (R01714, EC 4.2.3.5). Catalysed by chorismate synthase: aroC (QNH46_11905).

[Threonine biosynthesis, aspartate => homoserine => threonine (module M00018, complete in this genome)]
1) L-Aspartate <=> 4-Phospho-L-aspartate. Reaction R00480 (dapG, QNH46_15060), as in step 1 of module M00527.
2) 4-Phospho-L-aspartate <=> L-Aspartate 4-semialdehyde. Reaction R02291 (asd), as in step 2 of module M00527.
3) L-Aspartate 4-semialdehyde <=> L-Homoserine. L-Homoserine + NAD+ <=> L-Aspartate 4-semialdehyde + NADH + H+ (R01773, EC 1.1.1.3). Catalysed by homoserine dehydrogenase: QNH46_18385. Alternatively: L-Homoserine + NADP+ <=> L-Aspartate 4-semialdehyde + NADPH + H+ (R01775, EC 1.1.1.3). Catalysed by homoserine dehydrogenase: QNH46_18385.
4) L-Homoserine <=> O-Phospho-L-homoserine. ATP + L-Homoserine <=> ADP + O-Phospho-L-homoserine (R01771, EC 2.7.1.39). Catalysed by homoserine kinase: thrB (QNH46_18375).
5) O-Phospho-L-homoserine <=> L-Threonine. O-Phospho-L-homoserine + H2O <=> L-Threonine + Orthophosphate (R01466, EC 4.2.3.1). Catalysed by threonine synthase: QNH46_05845, thrC (QNH46_11915), thrC (QNH46_18380).

[Pantothenate biosynthesis, valine/L-aspartate => pantothenate (module M00119, complete in this genome)]
1) L-Valine <=> 3-Methyl-2-oxobutanoic acid. Reaction R01214 (ilvE, QNH46_14010), as in step 5 of module M00019.
2) 3-Methyl-2-oxobutanoic acid <=> 2-Dehydropantoate. 5,10-Methylenetetrahydrofolate + 3-Methyl-2-oxobutanoic acid + H2O <=> Tetrahydrofolate + 2-Dehydropantoate (R01226, EC 2.1.2.11). Catalysed by 3-methyl-2-oxobutanoate hydroxymethyltransferase: panB (QNH46_14340).
3) 2-Dehydropantoate <=> (R)-Pantoate. (R)-Pantoate + NADP+ <=> 2-Dehydropantoate + NADPH + H+ (R02472, EC 1.1.1.169). Catalysed by 2-dehydropantoate 2-reductase: QNH46_16220.
4) New starting compound: L-Aspartate <=> beta-Alanine. L-Aspartate <=> beta-Alanine + CO2 (R00489, EC 4.1.1.11). Catalysed by aspartate 1-decarboxylase: QNH46_14330.
5) (R)-Pantoate + beta-Alanine <=> Pantothenate. ATP + (R)-Pantoate + beta-Alanine <=> AMP + Diphosphate + Pantothenate (R02473, EC 6.3.2.1). Catalysed by pantoate--beta-alanine ligase: panC (QNH46_14335).

[Leucine biosynthesis, 2-oxoisovalerate => 2-oxoisocaproate (module M00432, complete in this genome)]
1) 3-Methyl-2-oxobutanoic acid + Acetyl-CoA <=> alpha-Isopropylmalate. alpha-Isopropylmalate + CoA <=> Acetyl-CoA + 3-Methyl-2-oxobutanoic acid + H2O (R01213, EC 2.3.3.13). Catalysed by 2-isopropylmalate synthase: QNH46_09015, cimA (QNH46_09640).
2) alpha-Isopropylmalate <=> (2R,3S)-3-Isopropylmalate. alpha-Isopropylmalate <=> 2-Isopropylmaleate + H2O (R03968, EC 4.2.1.33). Catalysed by 3-isopropylmalate/(R)-2-methylmalate dehydratase large subunit: leuC (QNH46_14165); 3-isopropylmalate/(R)-2-methylmalate dehydratase small subunit: leuD (QNH46_14160). Then: (2R,3S)-3-Isopropylmalate <=> 2-Isopropylmaleate + H2O (R04001, EC 4.2.1.33). Catalysed by 3-isopropylmalate/(R)-2-methylmalate dehydratase large subunit: leuC; 3-isopropylmalate/(R)-2-methylmalate dehydratase small subunit: leuD.
3) (2R,3S)-3-Isopropylmalate => 4-Methyl-2-oxopentanoate. (2R,3S)-3-Isopropylmalate + NAD+ <=> (2S)-2-Isopropyl-3-oxosuccinate + NADH + H+ (R04426, EC 1.1.1.85). Catalysed by 3-isopropylmalate dehydrogenase: leuB (QNH46_07650). Then: 4-Methyl-2-oxopentanoate + CO2 <=> (2S)-2-Isopropyl-3-oxosuccinate (R01652). Non-enzymatic.

[dTDP-L-Rha biosynthesis, Glc-1P => dTDP-L-Rha (module M00793, complete in this genome)]
1) D-Glucose 1-phosphate <=> dTDP-glucose. dTTP + D-Glucose 1-phosphate <=> Diphosphate + dTDP-glucose (R02328, EC 2.7.7.24). Catalysed by glucose-1-phosphate thymidylyltransferase: QNH46_06805, QNH46_21830.
2) dTDP-glucose <=> dTDP-4-oxo-6-deoxy-D-glucose. dTDP-glucose <=> dTDP-4-oxo-6-deoxy-D-glucose + H2O (R06513, EC 4.2.1.46). Catalysed by dTDP-glucose 4,6-dehydratase: rfbB (QNH46_21820).
3) dTDP-4-oxo-6-deoxy-D-glucose <=> dTDP-4-dehydro-beta-L-rhamnose (R06514, EC 5.1.3.13). Catalysed by dTDP-4-dehydrorhamnose 3,5-epimerase: rfbC (QNH46_21825).
4) dTDP-4-dehydro-beta-L-rhamnose <=> dTDP-L-rhamnose. dTDP-L-rhamnose + NADP+ <=> dTDP-4-dehydro-beta-L-rhamnose + NADPH + H+ (R02777, EC 1.1.1.133). Catalysed by dTDP-4-dehydrorhamnose reductase: QNH46_06860, rfbD (QNH46_21815).

[C10-C20 isoprenoid biosynthesis, bacteria (module M00364, complete in this genome)]
1) Dimethylallyl diphosphate + Isopentenyl diphosphate <=> Geranyl diphosphate. Dimethylallyl diphosphate + Isopentenyl diphosphate <=> Diphosphate + Geranyl diphosphate (R01658, EC 2.5.1.1). Catalysed by geranylgeranyl diphosphate synthase, type II: QNH46_14960.
2) Geranyl diphosphate + Isopentenyl diphosphate <=> trans,trans-Farnesyl diphosphate. Geranyl diphosphate + Isopentenyl diphosphate <=> Diphosphate + trans,trans-Farnesyl diphosphate (R02003, EC 2.5.1.10). Catalysed by geranylgeranyl diphosphate synthase, type II: QNH46_14960.
3) trans,trans-Farnesyl diphosphate + Isopentenyl diphosphate <=> Geranylgeranyl diphosphate. trans,trans-Farnesyl diphosphate + Isopentenyl diphosphate <=> Diphosphate + Geranylgeranyl diphosphate (R02061, EC 2.5.1.29). Catalysed by geranylgeranyl diphosphate synthase, type II: QNH46_14960.

[Cysteine biosynthesis, serine => cysteine (module M00021, complete in this genome)]
1) L-Serine <=> O-Acetyl-L-serine. L-Serine + Acetyl-CoA <=> O-Acetyl-L-serine + CoA (R00586, EC 2.3.1.30). Catalysed by serine O-acetyltransferase: cysE (QNH46_21660).
2) O-Acetyl-L-serine + Hydrogen sulfide <=> L-Cysteine. O-Acetyl-L-serine + Hydrogen sulfide <=> L-Cysteine + Acetate (R00897, EC 2.5.1.47). Catalysed by cysteine synthase: cysK (QNH46_00330), cysK (QNH46_18995).

[Heme biosynthesis, plants and bacteria, glutamate => heme (module M00121, partly present)]
1) L-Glutamate <=> L-Glutamyl-tRNA(Glu). Reaction R05578. No gene is listed for this step.
2) L-Glutamyl-tRNA(Glu) <=> (S)-4-Amino-5-oxopentanoate. Reaction R04109 (hemA), as in step 1 of module M00846.
3) (S)-4-Amino-5-oxopentanoate <=> 5-Aminolevulinate. Reaction R02272 (QNH46_04150, hemL), as in step 2 of module M00846.
4) 5-Aminolevulinate <=> Porphobilinogen. Reaction R00036 (hemB), as in step 3 of module M00846.
5) Porphobilinogen <=> Hydroxymethylbilane. Reaction R00084 (hemC), as in step 4 of module M00846.
6) Hydroxymethylbilane <=> Uroporphyrinogen III. Reaction R03165 (QNH46_22680, cobA), as in step 5 of module M00846.
7) Uroporphyrinogen III <=> Coproporphyrinogen III. Uroporphyrinogen III <=> Coproporphyrinogen III + 4 CO2 (R03197, EC 4.1.1.37). Catalysed by uroporphyrinogen decarboxylase: hemE (QNH46_09425).
8) Coproporphyrinogen III <=> Protoporphyrinogen IX. Reaction R03220 or R06895. No gene is listed for this step.
9) Protoporphyrinogen IX <=> Protoporphyrin. Protoporphyrinogen IX + 3 Oxygen <=> Protoporphyrin + 3 Hydrogen peroxide (R03222, EC 1.3.3.4). Catalysed by protoporphyrinogen/coproporphyrinogen III oxidase: hemG (QNH46_09435).
10) Protoporphyrin <=> Heme. Protoporphyrin + Fe2+ <=> Heme + 2 H+ (R00310, EC 4.98.1.1). Catalysed by protoporphyrin/coproporphyrin ferrochelatase: hemH (QNH46_09430).

[Tryptophan biosynthesis, chorismate => tryptophan (module M00023, partly present)]
1) Chorismate <=> Anthranilate. Chorismate + Ammonia <=> Anthranilate + Pyruvate + H2O (R00985, EC 4.1.3.27). Catalysed by anthranilate synthase component I: trpE (QNH46_14485). Alternatively: Chorismate + L-Glutamine <=> Anthranilate + Pyruvate + L-Glutamate (R00986, EC 4.1.3.27). Catalysed by anthranilate synthase component I: trpE.
2) Anthranilate <=> N-(5-Phospho-D-ribosyl)anthranilate. N-(5-Phospho-D-ribosyl)anthranilate + Diphosphate <=> Anthranilate + 5-Phospho-alpha-D-ribose 1-diphosphate (R01073, EC 2.4.2.18). Catalysed by anthranilate phosphoribosyltransferase: trpD (QNH46_14480).
3) N-(5-Phospho-D-ribosyl)anthranilate <=> 1-(2-Carboxyphenylamino)-1-deoxy-D-ribulose 5-phosphate (R03509, EC 5.3.1.24). Catalysed by phosphoribosylanthranilate isomerase: QNH46_14470.
4) 1-(2-Carboxyphenylamino)-1-deoxy-D-ribulose 5-phosphate <=> Indoleglycerol phosphate. 1-(2-Carboxyphenylamino)-1-deoxy-D-ribulose 5-phosphate <=> Indoleglycerol phosphate + CO2 + H2O (R03508, EC 4.1.1.48). Catalysed by indole-3-glycerol phosphate synthase: trpC (QNH46_14475).
5) Indoleglycerol phosphate <=> L-Tryptophan. L-Serine + Indoleglycerol phosphate <=> L-Tryptophan + D-Glyceraldehyde 3-phosphate + H2O (R02722, EC 4.2.1.20). Catalysed by tryptophan synthase alpha chain: trpA (QNH46_14460); tryptophan synthase beta chain: trpB (QNH46_14465).

[Ornithine-ammonia cycle (module M00978, partly present)]
1) Ammonia <=> L-Glutamine. ATP + L-Glutamate + Ammonia <=> ADP + Orthophosphate + L-Glutamine (R00253, EC 6.3.1.2). Catalysed by glutamine synthetase: glnA (QNH46_13445).
2) L-Glutamine <=> Carbamoyl phosphate. 2 ATP + L-Glutamine + HCO3- + H2O <=> 2 ADP + Orthophosphate + L-Glutamate + Carbamoyl phosphate (R00575, EC 6.3.5.5). Catalysed by carbamoyl-phosphate synthase large subunit: carB (QNH46_15995); carbamoyl-phosphate synthase small subunit: carA (QNH46_16000).
